One subsystem of gapfilled_cpd00557_c0 (C-CoMP-STC/GEM-mit1002), a genome-scale metabolic model of an organism or community that the file does not name: 15 reactions and 6 genes.
The model file names no subsystems; reactions are grouped by the subsystem or pathway that their identifiers have in BiGG, VMH, KEGG or MetaCyc, so a group may be only a fragment of its pathway.

reaction | equation | compartment | EC | gene rule | PMID
ATP:D-tagatose-6-phosphate 1-phosphotransferase | ATP + D-Tagatose 6-phosphate → ADP + H+ + D-Tagatose 1,6-biphosphate | cytosol | 2.7.1.11, 2.7.1.144, 2.7.1.56 | 1912 | -
UDPglucose 4-epimerase | UDP-glucose ⇌ UDP-galactose | cytosol | 5.1.3.2 | 946 | -
UDPglucose:alpha-D-galactose-1-phosphate uridylyltransferase | UDP-glucose + D-Galactose 1-phosphate ⇌ UDP-galactose + Glucose-1-phosphate | cytosol | 2.7.7.12 | 181 | -
N-Acetyl-D-galactosamine 6-phosphate amidohydrolase | H2O + N-Acetyl-D-galactosamine 6-phosphate ⇌ Acetate + D-Galactosamine 6-phosphate | cytosol | 3.5.1.25 | 887 | -
a-galactosidase (stachyose) | H2O + Stachyose → Galactose + Melitose | cytosol | 3.2.1.22 | 187 | -
melibiose galactohydrolase | H2O + Melibiose ⇌ D-Glucose + Galactose | cytosol | 3.2.1.22 | 187 | -
ATP:D-galactose 1-phosphotransferase | ATP + Galactose → ADP + H+ + D-Galactose 1-phosphate | cytosol | 2.7.1.6 | 182 | -
UTP:alpha-D-galactose-1-phosphate uridylyltransferase | UTP + D-Galactose 1-phosphate → PPi + UDP-galactose | cytosol | 2.7.7.10 | 181 | -
ATP:D-galactose 1-phosphotransferase | ATP + alpha-D-Galactose ⇌ ADP + H+ + D-Galactose 1-phosphate | cytosol | 2.7.1.6 | - | -
galactitol:NAD+ 1-oxidoreductase | NADH + H+ + Galactose ⇌ NAD + Dulcose | cytosol | 1.1.1.21 | - | -
D-Galactose:NAD+ 1-oxidoreductase | NAD + Galactose ⇌ NADH + H+ + D-Galactono-1,4-lactone | cytosol | 1.1.1.48 | - | -
Raffinose galactohydrolase | H2O + Melitose → Sucrose + Galactose | cytosol | 3.2.1.22 | 187 | -
rxn03838 | H2O + Manninotriose → Galactose + Melibiose | cytosol | 3.2.1.22 | 187 | -
Lactose 6-phosphate 6-phosphogalactohydrolase | H2O + Lactose-6-phosphate ⇌ beta-D-Glucose + 6-Phospho-D-galactose | cytosol | 3.2.1.85 | - | -
ATP:2-dehydro-3-deoxy-galactonokinase | ATP + 2-Dehydro-3-deoxy-D-galactonate ⇌ ADP + H+ + 2-Dehydro-3-deoxy-D-galactonate 6-phosphate | cytosol | 2.7.1.178, 2.7.1.58 | - | -

Genes: 1912, 946, 187, 181, 887, 182

Subsystem: Galactose metabolism